817.0 (lanl/friendlyNets), a genome-scale metabolic model of Bacteroides fragilis: subsystems with one or two reactions
The model file names no subsystems; reactions are grouped by the subsystem or pathway that their identifiers have in BiGG, VMH, KEGG or MetaCyc, so a group may be only a fragment of its pathway.

- H2O + Isochorismate -> Pyruvate + 2,3-Dihydroxy-2,3-dihydrobenzoate in the cytosol. Isochorismate pyruvate-hydrolase (EC 3.3.2.1), encoded by WP_005797789.1.
Subsystem: Biosynthesis of siderophore group nonribosomal peptides

- D-Arabinose5-phosphate <-> D-Ribulose5-phosphate in the cytosol. D-arabinose-5-phosphate aldose-ketose-isomerase (EC 5.3.1.13), encoded by WP_005783748.1.
Subsystem: superpathway of (Kdo)2-lipid A biosynthesis

- H2O + PPi -> 2 Phosphate + H+ in the cytosol. diphosphate phosphohydrolase (EC 3.6.1.1), encoded by WP_008767992.1.
Subsystem: (aminomethyl)phosphonate degradation

- D-Arabinose <-> D-Ribulose in the cytosol. D-arabinose aldose-ketose-isomerase (EC 5.3.1.3), encoded by WP_005779363.1.
Subsystem: D-arabinose degradation II

- ATP + Acetate <-> Acetylphosphate + ADP in the cytosol. ATP:acetate phosphotransferase (EC 2.7.2.1, 2.7.2.15), encoded by WP_005784326.1.
- Phosphate + Acetyl-CoA <-> CoA + Acetylphosphate in the cytosol. acetyl-CoA:phosphate acetyltransferase (EC 2.3.1.8), encoded by WP_005796541.1.
Subsystem: Taurine and hypotaurine metabolism

- 2-Deoxy-D-gluconate + NAD <-> 3-Dehydro-2-deoxy-D-gluconate + NADH + H+ in the cytosol. 2-deoxy-D-gluconate 3-dehydrogenase (EC 1.1.1.125), encoded by WP_005783664.1.
Subsystem: 2-deoxy-D-glucose 6-phosphate degradation

- Spermidine + Acetyl-CoA -> N1-Acetylspermidine + CoA + H+ in the cytosol. Spermidine acetyltransferase (EC 2.3.1.57), encoded by WP_005787274.1.
Subsystem: spermine and spermidine degradation I

- Inositol 1-phosphate + H2O -> L-Inositol + Phosphate in the cytosol. 1D-myo-Inositol 1-phosphate phosphohydrolase (EC 3.1.3.25), encoded by WP_005791250.1.
- Inositol 4-phosphate + H2O -> Phosphate + L-Inositol in the cytosol. 1D-myo-Inositol 4-phosphate phosphohydrolase (EC 3.1.3.25), encoded by WP_005791250.1.
Subsystem: Inositol phosphate metabolism

- UDP-N-acetyl-D-mannosamine + Undecaprenyl diphospho N-acetyl-glucosamine <-> N-Acetyl-beta-D-mannosaminyl-1,4-N-acetyl-D- glucosaminyldiphosphoundecaprenol + UDP in the cytosol. UDP-N-acetyl-D-mannosamine:N-acetyl-beta-D-glucosaminyldiphosphoundecaprenol beta-1,4-N-acetylmannosaminyltransferase (EC 2.4.1.187), encoded by WP_032529228.1.
Subsystem: poly(ribitol phosphate) wall teichoic acid biosynthesis I (B. subtilis)

- L-Aspartate4-semialdehyde + Pyruvate -> Dihydrodipicolinate + 2 H2O + H+ in the cytosol. L-Aspartate-4-semialdehyde hydro-lyase (adding pyruvate and cyclizing) (EC 4.2.1.52), encoded by WP_005787869.1.
Subsystem: L-lysine biosynthesis I

- Benzamide + H2O -> Benzoate + NH3 in the cytosol. Acylamide aminohydrolase (EC 3.5.1.4), encoded by WP_005788937.1 or WP_234080405.1.
- 4-Nitrophenyl phosphate + H2O -> PNP + Phosphate in the cytosol. 4-Nitrophenyl phosphate phosphohydrolase (EC 3.1.3.1, 3.1.3.2, 3.1.3.41), encoded by WP_032562501.1 or WP_005794948.1 or WP_005784328.1.
Subsystem: Aminobenzoate degradation

- Lipoate + ATP -> Lipoyl-AMP + PPi in the cytosol. ATP:lipoate adenylyltransferase (EC 2.7.7.63), encoded by WP_234079599.1.
- (R)-Lipoic acid + ATP -> PPi + Lipoyl-AMP in the cytosol. ATP:lipoate adenylyltransferase (EC 2.7.7.63), encoded by WP_234079599.1.
Subsystem: Lipoic acid metabolism

- O2 + H2O2 -> 2 O2- + 2 H+ in the cytosol. Superoxide:superoxide oxidoreductase (EC 1.15.1.1), encoded by WP_005788037.1.
Subsystem: superoxide radicals degradation

- L-Lysine <-> L-beta-Lysine in the cytosol. L-Lysine 2,3-aminomutase (EC 5.4.3.2), encoded by WP_065344624.1.
- 2-Oxo-6-aminocaproate -> delta1-Piperideine-2-carboxylate + H2O + H+ in the cytosol. 6-Amino-2-oxohexanoate cyclation, no gene assigned.
Subsystem: Lysine degradation

- Isopentenyldiphosphate + Farnesyldiphosphate -> trans,trans,cis-Geranylgeranyl diphosphate + PPi + H+ in the cytosol. Farnesyl diphosphate:Isopentenyl diphosphate farnesyl cistransferase (EC 2.5.1.-), encoded by WP_005784372.1.
Subsystem: rubber biosynthesis

- 6-Phospho-D-gluconate + NAD -> NADH + CO2 + D-Ribulose5-phosphate in the cytosol. rxn11040 (EC 1.1.1.343, 1.1.1.44), encoded by WP_005786870.1.
Subsystem: heterolactic fermentation

- ADP [cytosol] + Phosphate [cytosol] + 4 H+ [extracellular space] <-> H2O [cytosol] + ATP [cytosol] + 3 H+ [cytosol]. F(1)-ATPase (EC 3.6.3.14, 7.1.2.2), encoded by (WP_008768717.1 and WP_005787476.1 and WP_005787480.1 and WP_005787494.1 and WP_005787478.1 and WP_005787491.1) or WP_005787487.1 or WP_005777530.1 or WP_005787483.1.
- ADP [cytosol] + Phosphate [cytosol] + 4 H+ [extracellular space] -> H2O [cytosol] + ATP [cytosol] + 3 H+ [cytosol]. coupling factors (F0, F1 and CF1) (EC 3.6.3.14, 7.1.2.2), no gene assigned.
Subsystem: ATP biosynthesis

- Acetoacetate + H+ + Fumarate <-> Fumarylacetoacetate + H2O in the cytosol. 4-fumarylacetoacetate fumarylhydrolase (EC 3.7.1.2), encoded by WP_053874226.1.
Subsystem: Tyrosine metabolism

- L-Alanine <-> D-Alanine in the cytosol. alanine racemase (EC 5.1.1.1), encoded by WP_005785097.1.
- ATP + 2 D-Alanine -> ADP + Phosphate + H+ + Ala-Ala in the cytosol. D-AlanineD-Alanine ligase (ADP-forming) (EC 6.3.2.4), encoded by WP_005784344.1.
Subsystem: D-Alanine metabolism

- ATP + CoA + Acetoacetate -> Acetoacetyl-CoA + PPi + AMP + H+ in the cytosol. Acetoacetate:CoA ligase (AMP-forming) (EC 6.2.1.16), encoded by WP_005798215.1 or WP_005786798.1 or WP_011203709.1 or WP_005794233.1 or WP_005784128.1.
Subsystem: Butanoate metabolism

- D-Lactate + Ubiquinone-8 -> Pyruvate + Ubiquinol-8 in the cytosol. D-lactate dehydrogenase (EC 1.1.-.-, 1.1.2.4, 1.1.5.-), encoded by WP_032577872.1.
Subsystem: superpathway of methylglyoxal degradation

- NADH + H+ + Ubiquinone-8 -> NAD + Ubiquinol-8 in the cytosol. dihydronicotinamide adenine dinucleotide-coenzyme Q reductase (EC 1.6.5.2, 1.6.5.3, 1.6.5.9), encoded by WP_005786418.1.
- Succinate + Ubiquinone-8 <-> Fumarate + Ubiquinol-8 in the cytosol. fumarate reductase complex (i.e. FRD, involved in anaerobic respiration, repressed in aerobic respiration) (EC 1.3.5.1, 1.3.99.1), encoded by WP_005783488.1 or WP_005783491.1 or WP_005783490.1.
Subsystem: aerobic respiration I (cytochrome c)

- Ala-Ala + H2O <-> 2 D-Alanine in the cytosol. D-Ala-D-Ala dipeptidase (EC 3.4.13.22, 3.4.17.14), encoded by WP_010993807.1.
Subsystem: vancomycin resistance I

- ACTN + NAD + CoA <-> NADH + Acetyl-CoA + H+ + Acetaldehyde in the cytosol. acetyl-CoA:acetoin O-acetyltransferase (EC 2.3.1.190), encoded by WP_032600043.1 or WP_032600043.1.
Subsystem: acetoin degradation

- 3-phosphoadenylylsulfate + trdrd -> Adenosine 3-5-bisphosphate + H+ + Sulfite + trdox in the cytosol. adenosine 3',5'-bisphosphate,sulfite:oxidized-thioredoxin oxidoreductase (3'-phosphoadenosine-5'-phosphosulfate -forming) (EC 1.8.4.8), encoded by WP_005787498.1 or WP_005789105.1 or WP_005788325.1 or WP_005795584.1 or WP_005789107.1 or WP_005784741.1.
- 3 NADPH + 3 H+ + Sulfite -> 3 H2O + 3 NADP + H2S in the cytosol. hydrogen-sulfide:NADP+ oxidoreductase (EC 1.8.1.2, 1.8.2.2), no gene assigned.
Subsystem: Sulfur metabolism

- UDP-N-acetylglucosamine + Undecaprenylphosphate <-> UMP + Undecaprenyl diphospho N-acetyl-glucosamine in the cytosol. UDP-N-acetyl-D-glucosamine:undecaprenyl-phosphate N-acetyl-D-glucosamine phosphotransferase (EC 2.7.8.33), encoded by WP_005790532.1 or WP_032573248.1.
Subsystem: enterobacterial common antigen biosynthesis

- Hg + NADP <-> NADPH + H+ + Hg2+ in the cytosol. Hg:NADP+ oxidoreductase (EC 1.16.1.1), encoded by WP_008659213.1.
Subsystem: phenylmercury acetate degradation

- 4-Carboxymuconolactone + H+ -> 3-oxoadipate-enol-lactone + CO2 in the cytosol. 4-Carboxymuconolactone carboxy-lyase (EC 4.1.1.44), encoded by WP_005787306.1.
Subsystem: Benzoate degradation

- L-Aspartate + H+ -> beta-Alanine + CO2 in the cytosol. L-aspartate 1-carboxy-lyase (beta-alanine-forming) (EC 4.1.1.11, 4.1.1.15), encoded by WP_005785327.1.
- ATP + beta-Alanine + Pantoate -> PPi + AMP + 2 H+ + PAN in the cytosol. (R)-Pantoate:beta-alanine ligase (AMP-forming) (EC 6.3.2.1), encoded by WP_005785326.1.
Subsystem: beta-Alanine metabolism

- H2O + Pyruvate + Ubiquinone-8 -> CO2 + Acetate + Ubiquinol-8 in the cytosol. pyruvic (cytochrome b1) dehydrogenase (EC 1.2.2.2, 1.2.5.1), encoded by WP_234080398.1.
Subsystem: pyruvate to cytochrome bo oxidase electron transfer

- ocdca + ATP + CoA -> PPi + AMP + H+ + strcoa in the cytosol. acyl-coenzyme A ligase (EC 6.2.1.3), encoded by WP_005798215.1 or WP_005786798.1 or WP_011203709.1 or WP_005794233.1 or WP_005784128.1.
- Myristic acid + ATP + CoA -> PPi + AMP + H+ + Myristoyl-CoA in the cytosol. acyl-coenzyme A ligase (EC 6.2.1.3), encoded by WP_005798215.1 or WP_005786798.1 or WP_011203709.1 or WP_005794233.1 or WP_005784128.1.
Subsystem: long-chain fatty acid activation

- NAD + Glycerol <-> NADH + H+ + D-Glyceraldehyde in the cytosol. Glycerol:NAD+ oxidoreductase (EC 1.1.1.-, 1.1.1.1, 1.1.1.21), encoded by WP_234080424.1.
Subsystem: Glycerolipid metabolism

- Acrylamide + H2O -> Acrylate + NH3 in the cytosol. AMID5 (EC 3.5.1.4), encoded by WP_005788937.1 or WP_234080405.1.
Subsystem: Styrene degradation

- S-Dihydroorotate + Ubiquinone-8 -> Orotate + Ubiquinol-8 in the cytosol. (S)-dihydroorotate:quinone oxidoreductase (EC 1.3.3.1, 1.3.5.2), encoded by WP_022348039.1.
Subsystem: superpathway of histidine, purine, and pyrimidine biosynthesis

- ATP + Decanoate + ACP -> PPi + AMP + H+ + Decanoyl-ACP in the cytosol. acyl-[acyl-carrier-protein] synthetase  (n-C10:0) (EC 6.2.1.20), encoded by WP_005779510.1.
Subsystem: 9-decynoate biosynthesis

- Indole-3-acetamide + H2O -> Indoleacetate + NH3 in the cytosol. Indole-3-acetamide amidohydrolase (EC 3.5.1.4), encoded by WP_005788937.1 or WP_234080405.1.
- 2-Amino-3-carboxymuconate semialdehyde -> H2O + Quinolinate in the cytosol. rxn02989, no gene assigned.
Subsystem: Tryptophan metabolism

- L-alanine-D-glutamate <-> L-alanine-L-glutamate in the cytosol. L-alanyl-gamma-glutamate epimerase (EC 5.1.1.-, 5.1.1.20), encoded by WP_005798507.1.
Subsystem: muropeptide degradation

- ATP + Sedoheptulose7-phosphate -> ADP + H+ + Sedoheptulose 1,7-bisphosphate in the cytosol. ATP:Sedoheptulose 7-phosphate 1-phosphotransferase (EC 2.7.1.11), encoded by WP_005790668.1 or WP_005779516.1.
Subsystem: sedoheptulose bisphosphate bypass

- ATP + Formate + GAR -> ADP + Phosphate + H+ + N-Formyl-GAR in the cytosol. glycinamide ribonucleotide transformylase (EC 2.1.2.-), encoded by WP_005803416.1.
Subsystem: superpathway of purine nucleotides de novo biosynthesis II

- NADP + D-glucose-6-phosphate <-> NADPH + H+ + 6-phospho-D-glucono-1-5-lactone in the cytosol. D-glucose-6-phosphate:NADP+ 1-oxidoreductase (EC 1.1.1.363, 1.1.1.49), encoded by WP_005800449.1.
Subsystem: pentose phosphate pathway (oxidative branch) I

- L-Serine + H+ + Palmitoyl-CoA -> 3-Dehydrosphinganine + CoA + CO2 in the cytosol. Palmitoyl-CoA:L-serine C-palmitoyltransferase (decarboxylating) (EC 2.3.1.50), encoded by WP_005787799.1.
Subsystem: Sphingolipid metabolism

- (2R,5Z)-4-methyl-5-[2-(phosphonatooxy)ethylidene]-2,5-dihydro-1,3-thiazole-2-carboxylate + 2 H+ + 4-Amino-2-methyl-5-diphosphomethylpyrimidine -> CO2 + PPi + Thiamine phosphate in the cytosol. thiamin phosphate synthase (EC 2.5.1.3), encoded by WP_234080363.1.
Subsystem: thiamine diphosphate biosynthesis I (E. coli)

- Adenylated-ThiS-Proteins + PPi -> ATP + C-terminal Gly-Gly residue in the cytosol. ATP:[ThiS] adenylyltransferase (EC 2.7.7.73, 2.7.7.M15), encoded by WP_005793495.1.
- C-terminal Gly-Gly residue + 2 H2O + H+ + (2R,5Z)-4-methyl-5-[2-(phosphonatooxy)ethylidene]-2,5-dihydro-1,3-thiazole-2-carboxylate -> Iminoglycine + C-terminal Gly-NH-CH(2)-C(O)SH residue + 1-deoxy-D-xylulose5-phosphate in the cytosol. thiazole synthase (EC 2.8.1.10), encoded by WP_005788045.1.
Subsystem: thiazole biosynthesis II (aerobic bacteria)

- L-Lysine + 8-Amino-7-oxononanoate <-> Allysine + 7-8-Diaminononanoate in the cytosol. L-lysine:8-amino-7-oxononanoate aminotransferase (EC 2.6.1.105), encoded by WP_032533938.1.
Subsystem: biotin biosynthesis II

- NADPH + S-Adenosyl-L-methionine + L-Tyrosine <-> p-Cresol + NADP + L-Methionine + 5'-Deoxyadenosine + Iminoglycine in the cytosol. rxn42709_c0 (EC 4.1.99.19), encoded by WP_005788055.1.
Subsystem: thiazole biosynthesis I (facultative anaerobic bacteria)

- NAD + CoA + Pyruvate -> NADH + CO2 + Acetyl-CoA in the cytosol. pyruvate:NAD+ 2-oxidoreductase (CoA-acetylating) (EC 1.2.1.-, 1.2.1.M10, 1.2.4.1), encoded by WP_008657842.1.
Subsystem: pyruvate fermentation to acetate and lactate I

- Oxidized-flavodoxins + H2O + 1-Hydroxy-2-methyl-2-butenyl 4-diphosphate <-> Reduced-flavodoxins + 2 H+ + 2-C-methyl-D-erythritol2-4-cyclodiphosphate in the cytosol. rxn43581_c0 (EC 1.17.7.3), encoded by WP_234080193.1.
Subsystem: methylerythritol phosphate pathway I

- UDP-2-acetamido-2,6-dideoxy-beta-L-talose <-> UDP-2-acetamido-2,6-dideoxy-L-galactose(2-) in the cytosol. UDP-2-acetamido-2,6-dideoxy-beta-L-talose 2-epimerase (EC 5.1.3.28), encoded by WP_032585988.1.
Subsystem: UDP-N-acetyl-beta-L-fucosamine biosynthesis

- 6-deoxy-alpha-L-galactopyranose <-> 6-deoxy-beta-L-galactopyranose in the cytosol. RXN0-5298 (EC 5.1.3.-, 5.1.3.29), encoded by WP_005788139.1.
Subsystem: superpathway of fucose and rhamnose degradation

- Gcv-H + Octanoyl-ACP <-> N(6)-octanoyl-L-lysine residue + H+ + ACP in the cytosol. octanoyl:GcvH transferase (EC 2.3.1.181), encoded by WP_010992840.1.
Subsystem: lipoate biosynthesis and incorporation III (Bacillus)

- Phosphate + Maltotetraose -> Glucose-1-phosphate + Amylotriose in the cytosol. maltodextrin phosphorylase (EC 2.4.1.1), encoded by WP_234075553.1.
Subsystem: glycogen degradation I

- H2O2 + 2-Oxo-6-aminocaproate -> 5-Aminopentanoate + H2O + CO2 in the cytosol. RXN-8243, no gene assigned.
Subsystem: L-lysine degradation VII

- kdo2-lipid a + ADP-L-glycero-D-manno-heptose + 3 H+ -> heptosyl-kdo2-lipidA + ADP in the cytosol. heptosyltransferase I (LPS core synthesis) (EC 2.4.-.-), no gene assigned.
- ADP-L-glycero-D-manno-heptose + heptosyl-kdo2-lipidA -> ADP + heptosyl-heptosyl-kdo2-lipidA in the cytosol. heptosyltransferase II (LPS core synthesis) (EC 2.-.-.-), no gene assigned.
Subsystem: Lipid A-core biosynthesis (E. coli K-12)

- L-Glutamine + ribose-5-phosphate + Glyceraldehyde3-phosphate -> 3 H2O + Phosphate + Pyridoxal phosphate + L-Glutamate + H+ in the cytosol. pyridoxal 5'-phosphate synthase (glutamine hydrolyzing) (EC 4.3.3.6), no gene assigned.
Subsystem: pyridoxal 5'-phosphate biosynthesis II

- H2O + N-Formimino-L-glutamate -> N-formyl-L-glutamate + NH3 in the cytosol. N-formimidoyl-L-glutamate iminohydrolase (EC 3.5.3.13), no gene assigned.
- H2O + N-formyl-L-glutamate -> L-Glutamate + Formate in the cytosol. beta-citryl-L-glutamate hydrolase (EC 3.5.1.68), no gene assigned.
Subsystem: L-histidine degradation II

- Pyruvate + L-Histidine -> L-Alanine in the cytosol. rxn45106_c0 (EC 2.6.1.58), no gene assigned.
Subsystem: L-histidine degradation V

- Phosphate + Oxaloacetate -> Phosphoenolpyruvate + H2CO3 in the cytosol. phosphate:oxaloacetate carboxy-lyase (phosphorylating) (EC 4.1.1.31), no gene assigned.
Subsystem: mixed acid fermentation

- O2 + 2-Oxoglutarate + Ciliatine -> 1-Hydroxy-2-aminoethylphosphonate + CO2 + Succinate in the cytosol. (2-aminoethyl)phosphonate,2-oxoglutarate:oxygen oxidoreductase (1-hydroxylating) (EC 1.14.11.46), no gene assigned.
- O2 + 1-Hydroxy-2-aminoethylphosphonate -> Phosphate + Glycine + 2 H+ in the cytosol. 2-amino-1-hydroxyethylphosphonate:oxygen 1-oxidoreductase (glycine-forming) (EC 1.13.11.78), no gene assigned.
Subsystem: 2-aminoethylphosphonate degradation III